Model Exported from COBRA Toolbox (jensenlab/BacterAI): Butanoate metabolism
Organism: an organism or community that the file does not name
5 reactions and 3 genes.
The model file names no subsystems; reactions are grouped by the subsystem or pathway that their identifiers have in BiGG, VMH, KEGG or MetaCyc, so a group may be only a fragment of its pathway.

1. (2S)-2-hydroxy-2-methyl-3-oxobutanoate carboxy-lyase [(3R)-3-hydroxybutan-2-one-forming] (R02948), EC 4.1.1.5
   H+ + (S)-2-Acetolactate → CO2 + (R)-Acetoin  (cytosol)
   Genes: SMU_1451

2. R10506
   NAD + (S)-2-Acetolactate → NADH + CO2 + Diacetyl  (cytosol)
   Genes: non-enzymatic

3. Acetoin:NAD+ oxidoreductase (R09078), EC 1.1.1.304
   NADH + H+ + Diacetyl → NAD + (S)-Acetoin  (cytosol)
   Genes: SMU_1322

4. (S,S)-Butane-2,3-diol:NAD+ oxidoreductase (R03707), EC 1.1.1.76
   NADH + H+ + (S)-Acetoin ⇌ NAD + (S,S)-2,3-Butanediol  (cytosol)
   Genes: SMU_1322

5. R10506v2
   NADP + (S)-2-Acetolactate → NADPH + CO2 + Diacetyl  (cytosol)
   Genes: non-enzymatic

Genes: SMU_1322, SMU_1451, non-enzymatic